One subsystem of AGORA2 Salmonella enterica subsp enterica serovar Enteritidis str 20037, a genome-scale metabolic model of Salmonella enterica subsp enterica serovar Enteritidis str 20037, version 2.01: 3 reactions and 1 gene.

reaction | equation | compartment | EC | gene rule | PMID
3-fluorocyclohexadiene-cis,cis-1,2-diol-1-carboxylate:NAD+oxidoreductase (decarboxylating) | 3-Fluorocyclohexadiene-cis,cis-1,2-diol-1-carboxylate + NAD+ -> 3-Fluorocatechol + CO2 + NADH | cytosol | - | WP_000752163.1 | -
4-fluorocyclohexadiene-cis,cis-1,2-diol-1-carboxylate:NAD+oxidoreductase (decarboxylating) | 4-Fluorocyclohexadiene-cis,cis-1,2-diol-1-carboxylate + NAD+ <-> 4-Fluorocatechol + CO2 + NADH | cytosol | - | WP_000752163.1 | -
5-Fluorocyclohexadiene-cis,cis-1,2-diol-1-carboxylate:NAD+oxidoreductase (decarboxylating) | 5-Fluorocyclohexadiene-cis,cis-1,2-diol-1-carboxylate + NAD+ <-> 4-Fluorocatechol + CO2 + NADH | cytosol | - | WP_000752163.1 | -

Subsystem: Fluorobenzoate degradation